Pathway: O-Antigen nucleotide sugar biosynthesis - Rhodovulum sp. HP10
KEGG pathway rhov00541
Organism: Rhodovulum sp. HP10 (Prokaryotes > Bacteria > Alphaproteobacteria > Rhodovulum)
Derived from the reference map by orthology, which does not show that the pathway is active here.
Class: Metabolism > Glycan biosynthesis and metabolism

[dTDP-L-Rha biosynthesis, Glc-1P => dTDP-L-Rha (module M00793, complete in this genome)]
Step 1: D-Glucose 1-phosphate => dTDP-glucose. dTTP + D-Glucose 1-phosphate <=> Diphosphate + dTDP-glucose (R02328, EC 2.7.7.24). Catalysed by glucose-1-phosphate thymidylyltransferase: rfbA (ACK8CO_19525).
Step 2: dTDP-glucose => dTDP-4-oxo-6-deoxy-D-glucose. dTDP-glucose <=> dTDP-4-oxo-6-deoxy-D-glucose + H2O (R06513, EC 4.2.1.46). Catalysed by dTDP-glucose 4,6-dehydratase: rfbB (ACK8CO_19515).
Step 3: dTDP-4-oxo-6-deoxy-D-glucose <=> dTDP-4-dehydro-beta-L-rhamnose (R06514, EC 5.1.3.13). Catalysed by dTDP-4-dehydrorhamnose 3,5-epimerase: rfbC (ACK8CO_19510).
Step 4: dTDP-4-dehydro-beta-L-rhamnose => dTDP-L-rhamnose. dTDP-L-rhamnose + NADP+ <=> dTDP-4-dehydro-beta-L-rhamnose + NADPH + H+ (R02777, EC 1.1.1.133). Catalysed by dTDP-4-dehydrorhamnose reductase: rfbD (ACK8CO_19520).

[CMP-KDO biosynthesis, ribulose-5P => CMP-KDO (module M00063, partly present)]
Step 1: D-Ribulose 5-phosphate <=> D-Arabinose 5-phosphate. D-Arabinose 5-phosphate <=> D-Ribulose 5-phosphate (R01530, EC 5.3.1.13). Catalysed by arabinose-5-phosphate isomerase: ACK8CO_09090.
Step 2: D-Arabinose 5-phosphate => 3-Deoxy-D-manno-octulosonate 8-phosphate. 3-Deoxy-D-manno-octulosonate 8-phosphate + Orthophosphate <=> Phosphoenolpyruvate + D-Arabinose 5-phosphate + H2O (R03254, EC 2.5.1.55). Catalysed by 2-dehydro-3-deoxyphosphooctonate aldolase (KDO 8-P synthase): kdsA (ACK8CO_05845).
Step 3: 3-Deoxy-D-manno-octulosonate 8-phosphate => 3-Deoxy-D-manno-octulosonate. Reaction R03350. No gene is listed for this step.
Step 4: 3-Deoxy-D-manno-octulosonate => CMP-3-deoxy-D-manno-octulosonate. CTP + 3-Deoxy-D-manno-octulosonate <=> Diphosphate + CMP-3-deoxy-D-manno-octulosonate (R03351, EC 2.7.7.38). Catalysed by 3-deoxy-manno-octulosonate cytidylyltransferase (CMP-KDO synthetase): ACK8CO_09130.

[GDP-D-Rha biosynthesis, GDP-Man => GDP-D-Rha (module M01018, partly present)]
Step 1: GDP-mannose => GDP-4-dehydro-6-deoxy-D-mannose. Reaction R00888. No gene is listed for this step.
Step 2: GDP-4-dehydro-6-deoxy-D-mannose => GDP-6-deoxy-D-mannose. GDP-6-deoxy-D-mannose + NAD+ <=> GDP-4-dehydro-6-deoxy-D-mannose + NADH + H+ (R03397, EC 1.1.1.281). Catalysed by GDP-4-dehydro-6-deoxy-D-mannose reductase: ACK8CO_07620. Alternatively: GDP-6-deoxy-D-mannose + NADP+ <=> GDP-4-dehydro-6-deoxy-D-mannose + NADPH + H+ (R03399, EC 1.1.1.281). Catalysed by GDP-4-dehydro-6-deoxy-D-mannose reductase: ACK8CO_07620.

[GDP-6-deoxy-Tal biosynthesis, GDP-Man => GDP-6-deoxy-Tal (module M01019, partly present)]
Step 1: GDP-mannose => GDP-4-dehydro-6-deoxy-D-mannose. Reaction R00888. No gene is listed for this step.
Step 2: GDP-4-dehydro-6-deoxy-D-mannose => GDP-6-deoxy-D-talose. GDP-6-deoxy-D-talose + NAD+ <=> GDP-4-dehydro-6-deoxy-D-mannose + NADH + H+ (R03396, EC 1.1.1.135). Catalysed by GDP-6-deoxy-D-talose 4-dehydrogenase: ACK8CO_07625. Alternatively: GDP-6-deoxy-D-talose + NADP+ <=> GDP-4-dehydro-6-deoxy-D-mannose + NADPH + H+ (R03398, EC 1.1.1.135). Catalysed by GDP-6-deoxy-D-talose 4-dehydrogenase: ACK8CO_07625.

[Further reactions]
UDP-glucose => UDP-glucuronate. UDP-glucose + H2O + 2 NAD+ <=> UDP-glucuronate + 2 NADH + 2 H+ (R00286, EC 1.1.1.22). Catalysed by UDPglucose 6-dehydrogenase: ACK8CO_06885.
D-glycero-alpha-D-manno-Heptose 7-phosphate => D-glycero-alpha-D-manno-Heptose 1,7-bisphosphate. D-glycero-alpha-D-manno-Heptose 7-phosphate + ATP <=> D-glycero-alpha-D-manno-Heptose 1,7-bisphosphate + ADP (R09770, EC 2.7.1.168). Catalysed by D-glycero-alpha-D-manno-heptose-7-phosphate kinase: ACK8CO_07585.
D-Mannose 1-phosphate <=> GDP-mannose. GTP + D-Mannose 1-phosphate <=> Diphosphate + GDP-mannose (R00885, EC 2.7.7.13). Catalysed by mannose-1-phosphate guanylyltransferase / mannose-6-phosphate isomerase: ACK8CO_19430.
D-Glucose 1-phosphate <=> UDP-glucose. UTP + D-Glucose 1-phosphate <=> Diphosphate + UDP-glucose (R00289, EC 2.7.7.9). Catalysed by UTP--glucose-1-phosphate uridylyltransferase: galU (ACK8CO_06820), galU (ACK8CO_09125), ACK8CO_16480.
N-Acetyl-alpha-D-glucosamine 1-phosphate => UDP-N-acetyl-alpha-D-glucosamine. UTP + N-Acetyl-alpha-D-glucosamine 1-phosphate <=> Diphosphate + UDP-N-acetyl-alpha-D-glucosamine (R00416, EC 2.7.7.23). Catalysed by bifunctional UDP-N-acetylglucosamine pyrophosphorylase / glucosamine-1-phosphate N-acetyltransferase: glmU (ACK8CO_16315).

[Modules complete in this genome]
dTDP-L-Rha biosynthesis, Glc-1P => dTDP-L-Rha (M00793)
